One subsystem of sboModelWorkspacePostProteins (franciscozorrilla/Chalmers-iGEM2018), a genome-scale metabolic model of Saccharomyces cerevisiae S288C: 30 reactions and 26 genes.

1. 1-pyrroline-5-carboxylate dehydrogenase, EC 1.2.1.88
   1-pyrroline-5-carboxylate + 2 H2O + NAD <-> H+ + L-glutamate + NADH  (mitochondrion)
   Genes: PUT2

2. aspartate transaminase, EC 2.6.1.1
   L-glutamate + oxaloacetate -> 2-oxoglutarate + L-aspartate  (mitochondrion)
   Genes: AAT1

3. L-alanine transaminase, EC 2.6.1.2
   2-oxoglutarate + L-alanine <-> L-glutamate + pyruvate  (mitochondrion)
   Genes: ALT1

4. L-erythro-4-hydroxyglutamate:2-oxoglutarate aminotransferase, EC 2.6.1.1
   2-oxoglutarate + erythro-4-hydroxy-L-glutamic acid -> 4-hydroxy-2-oxoglutarate + L-glutamate  (mitochondrion)
   Genes: AAT1

5. adenylosuccinate lyase (AICAR), EC 4.3.2.2
   5'-phosphoribosyl-4-(N-succinocarboxamide)-5-aminoimidazole -> AICAR + fumarate  (cytoplasm)
   Genes: ADE13

6. adenylosuccinate lyase, EC 4.3.2.2
   adenylo-succinate <-> AMP + fumarate  (cytoplasm)
   Genes: ADE13

7. argininosuccinate lyase, EC 4.3.2.1
   (N(omega)-L-arginino)succinic acid <-> fumarate + L-arginine  (cytoplasm)
   Genes: ARG4

8. alanine glyoxylate aminotransferase, EC 2.6.1.44
   glyoxylate + L-alanine -> L-glycine + pyruvate  (cytoplasm)
   Genes: AGX1

9. L-1-pyrroline-3-hydroxy-5-carboxylate dehydrogenase, EC 1.2.1.88
   1-pyrroline-3-hydroxy-5-carboxylic acid + 2 H2O + NAD <-> erythro-4-hydroxy-L-glutamic acid + H+ + NADH  (mitochondrion)
   Genes: PUT2

10. L-4-hydroxyglutamate semialdehyde dehydrogenase, EC 1.2.1.88
   H2O + L-4-hydroxyglutamic semialdehyde + NAD <-> erythro-4-hydroxy-L-glutamic acid + 2 H+ + NADH  (mitochondrion)
   Genes: PUT2

11. 4-aminobutyrate transaminase, EC 2.6.1.19
   2-oxoglutarate + gamma-aminobutyrate -> L-glutamate + succinic semialdehyde  (cytoplasm)
   Genes: UGA1

12. aspartate transaminase, EC 2.6.1.1
   2-oxoglutarate + L-aspartate <-> L-glutamate + oxaloacetate  (cytoplasm)
   Genes: AAT2

13. glutamate decarboxylase, EC 4.1.1.15
   H+ + L-glutamate -> carbon dioxide + gamma-aminobutyrate  (cytoplasm)
   Genes: GAD1

14. glutamate dehydrogenase (NAD), EC 1.4.1.2
   H2O + L-glutamate + NAD -> 2-oxoglutarate + ammonium + H+ + NADH  (cytoplasm)
   Genes: GDH2

15. glutamate dehydrogenase (NADP), EC 1.4.1.4
   2-oxoglutarate + ammonium + H+ + NADPH -> H2O + L-glutamate + NADP(+)  (cytoplasm)
   Genes: GDH3 or GDH1

16. glutamine synthetase, EC 6.3.1.2
   ammonium + ATP + L-glutamate -> ADP + H+ + L-glutamine + phosphate  (cytoplasm)
   Genes: GLN1

17. asparagine synthase (glutamine-hydrolysing), EC 6.3.5.4
   ATP + H2O + L-aspartate + L-glutamine -> AMP + diphosphate + H+ + L-asparagine + L-glutamate  (cytoplasm)
   Genes: ASN2 or ASN1

18. L-asparaginase, EC 3.5.1.1
   H2O + L-asparagine -> ammonium + L-aspartate  (cytoplasm)
   Genes: ASP1

19. adenylosuccinate synthase, EC 6.3.4.4
   GTP + IMP + L-aspartate -> adenylo-succinate + GDP + 2 H+ + phosphate  (cytoplasm)
   Genes: ADE12

20. argininosuccinate synthase, EC 6.3.4.5
   ATP + L-aspartate + L-citrulline <-> (N(omega)-L-arginino)succinic acid + AMP + diphosphate + H+  (cytoplasm)
   Genes: ARG1

21. aspartate carbamoyltransferase, EC 2.1.3.2, 6.3.5.5
   carbamoyl phosphate + L-aspartate -> H+ + N-carbamoyl-L-aspartate + phosphate  (cytoplasm)
   Genes: URA2

22. carbamoyl-phosphate synthase (glutamine-hydrolysing), EC 2.1.3.2, 6.3.5.5
   2 ATP + bicarbonate + H2O + L-glutamine -> 2 ADP + carbamoyl phosphate + 2 H+ + L-glutamate + phosphate  (cytoplasm)
   Genes: URA2 and CPA2 and CPA1

23. glutamate synthase (NADH2), EC 1.4.1.14
   2-oxoglutarate + H+ + L-glutamine + NADH -> 2 L-glutamate + NAD  (cytoplasm)
   Genes: GLT1

24. glutamine-fructose-6-phosphate transaminase, EC 2.6.1.16
   D-fructose 6-phosphate + L-glutamine -> alpha-D-glucosamine 6-phosphate + L-glutamate  (cytoplasm)
   Genes: YMR084W or GFA1

25. phosphoribosylpyrophosphate amidotransferase, EC 2.4.2.14
   H2O + L-glutamine + PRPP -> 5-phosphoribosylamine + diphosphate + L-glutamate  (cytoplasm)
   Genes: ADE4

26. succinate-semialdehyde dehydrogenase (NADP), EC 1.2.1.16
   H2O + NADP(+) + succinic semialdehyde -> 2 H+ + NADPH + succinate  (cytoplasm)
   Genes: UGA2

27. L-erythro-4-hydroxyglutamate:2-oxoglutarate aminotransferase, EC 2.6.1.1
   2-oxoglutarate + erythro-4-hydroxy-L-glutamic acid -> 4-hydroxy-2-oxoglutarate + L-glutamate  (cytoplasm)
   Genes: AAT2

28. aspartate transaminase, EC 2.6.1.1
   2-oxoglutarate + L-aspartate <-> L-glutamate + oxaloacetate  (peroxisome)
   Genes: AAT2

29. tyrosine transaminase, EC 2.6.1.1
   3-(4-hydroxyphenyl)pyruvate + L-glutamate -> 2-oxoglutarate + L-tyrosine  (peroxisome)
   Genes: AAT2

30. L-erythro-4-hydroxyglutamate:2-oxoglutarate aminotransferase, EC 2.6.1.1
   2-oxoglutarate + erythro-4-hydroxy-L-glutamic acid -> 4-hydroxy-2-oxoglutarate + L-glutamate  (peroxisome)
   Genes: AAT2

Genes: PUT2, UGA1, ADE13, ADE12, AGX1, ARG4, ARG1, ASN2, ASN1, URA2, AAT2, AAT1, CPA2, CPA1, GAD1, GDH2, GDH3, GDH1, GLT1, GLN1, YMR084W, GFA1, ALT1, ASP1, ADE4, UGA2

Subsystem: Alanine, aspartate and glutamate metabolism